Porphyrin metabolism in Homo sapiens
Subsystem of blankName (saracardoso/Metabolic_Models), a genome-scale metabolic model of Homo sapiens. It holds 18 reactions and 18 genes.

reaction | equation | compartment | EC | gene rule | PMID
MAR04657 | 2-amino-3-oxoadipate + H+ → 5-aminolevulinate + CO2 | mitochondria | 2.3.1.37 | ALAS1 or ALAS2 or CPNE7 | 7592562 Closed in the default model.
MAR04744 | 2 5-aminolevulinate → H+ + 2 H2O + porphobilinogen | cytosol | 4.2.1.24 | ALAD | 15144063, 2394940
MAR04746 | H2O + 4 porphobilinogen → 4 H+ + hydroxymethylbilane + 4 NH3 | cytosol | 2.5.1.61 | HMBS | 1418238
MAR04748 | hydroxymethylbilane → H2O + uroporphyrinogen III | cytosol | 4.2.1.75 | UROS | 3138984, 6466301, 7092213
MAR04750 | 4 H+ + uroporphyrinogen III → 4 CO2 + coproporphyrinogen III | cytosol | 4.1.1.37 | UROD | -
MAR04752 | coproporphyrinogen III + 2 H+ + O2 → 2 CO2 + 2 H2O + protoporphyrinogen IX | cytosol | 1.3.3.3 | CPOX | 11248690, 16176984, 16239244
MAR04757 | 3 O2 + protoporphyrinogen IX → 3 H2O2 + protoporphyrin | cytosol | 1.3.3.4 | PPOX | -
MAR04770 | coproporphyrin III + 6 H+ ⇌ coproporphyrinogen III | cytosol | - | - | 11281297
MAR04769 | 6 H+ + uroporphyrin I ⇌ uroporphyrinogen III | cytosol | - | - | 11281297
MAR04771 | H2O + uroporphyrinogen I ⇌ hydroxymethylbilane | cytosol | - | - | -
MAR04755 | 3 O2 + protoporphyrinogen IX → 3 H2O2 + protoporphyrin | mitochondria | 1.3.3.4 | PPOX | 14535846, 16621625, 9578577
MAR04758 | Fe2+ [mitochondria] + protoporphyrin [mitochondria] → 2 H+ [cytosol] + heme [mitochondria] | several | 4.99.1.1 | FECH | 11175906, 11215517, 11853551, 11947230, 1624416, 182145, 2310748, 3196293, 3702737, 406931, 6425295, 7309736, 8818224, 9712849, 9808757
MAR04764 | biliverdin + H+ + NADH → bilirubin + NAD+ | cytosol | 1.3.1.24 | BLVRB or BLVRA | -
MAR04772 | 4 H+ + uroporphyrinogen I → 4 CO2 + coproporphyrinogen I | cytosol | 4.1.1.37 | UROD | 17360334
MAR04773 | coproporphyrin I + 6 H+ ⇌ coproporphyrinogen I | cytosol | - | - | 11281297
MAR08634 | biliverdin + H+ + NADPH → bilirubin + NADP+ | cytosol | 1.5.1.30, 1.3.1.24 | BLVRB or BLVRA | -
MAR03991 | 4 Fe2+ + 4 H+ + O2 → 4 Fe3+ + 2 H2O | extracellular | 1.16.3.1 | CP or HPS3 or FXN or FTH1 or FTMT | 16405854, 2154449, 9162052, 9722559
MAR06395 | ascorbate + 2 Fe3+ → dehydroascorbic acid + 2 Fe2+ + 2 H+ | extracellular | 1.-.-.- | CYBRD1 | - Closed in the default model.